One subsystem of PlantCoreMetabolism v1.3.0 (ljs1002/Cannell-et-al-Marchantia-carbon-conversion-efficiency), a genome-scale metabolic model of an organism or community that the file does not name: 12 reactions.

- Citrate <-> CIS-ACONITATE + H2O in the cytoplasm. ACONITATEDEHYDR-RXN:Aconitate hydratase (EC 4.2.1.3), no gene assigned.
- CIS-ACONITATE + H2O <-> THREO-DS-ISO-CITRATE in the cytoplasm. ACONITATEHYDR-RXN:NIL (EC 4.2.1.3), no gene assigned.
- THREO-DS-ISO-CITRATE -> Succinate + Glyoxalate in the peroxisome. ISOCIT-CLEAV-RXN:Isocitrate lyase (EC 4.1.3.1), no gene assigned.
- Glyoxalate + H2O + ACETYL-COA -> L-Malate + CO-A + H+ in the peroxisome. MALSYN-RXN:NIL (EC 2.3.3.9), no gene assigned.
- L-Malate + NAD <-> H+ + NADH + OXALACETIC_ACID in the peroxisome. MALATE-DEH-RXN:Malate dehydrogenase (EC 1.1.1.37), no gene assigned.
- OXALACETIC_ACID + H2O + ACETYL-COA -> Citrate + CO-A + H+ in the peroxisome. CITSYN-RXN:Citrate (si)-synthase (EC 2.3.3.1), no gene assigned.
- L-Malate + NAD <-> NADH + OXALACETIC_ACID + H+ in the cytoplasm. MALATE-DEH-RXN:Malate dehydrogenase (EC 1.1.1.37), no gene assigned.
- L-Malate + NAD <-> H+ + OXALACETIC_ACID + NADH in the plastid. MALATE-DEH-RXN:Malate dehydrogenase (EC 1.1.1.37), no gene assigned.
- L-Malate + NAD <-> NADH + OXALACETIC_ACID + H+ in the mitochondrion. MALATE-DEH-RXN:Malate dehydrogenase (EC 1.1.1.37), no gene assigned.
- H2O + OXALACETIC_ACID + ACETYL-COA -> CO-A + Citrate + H+ in the mitochondrion. CITSYN-RXN:Citrate (si)-synthase (EC 2.3.3.1), no gene assigned.
- Citrate <-> H2O + CIS-ACONITATE in the mitochondrion. ACONITATEDEHYDR-RXN:Aconitate hydratase (EC 4.2.1.3), no gene assigned.
- H2O + CIS-ACONITATE <-> THREO-DS-ISO-CITRATE in the mitochondrion. ACONITATEHYDR-RXN:NIL (EC 4.2.1.3), no gene assigned.

Subsystem: glyoxylate cycle